Model Exported from COBRA Toolbox (emilpaulitz/PCM): MetaCyc:methylerythritol phosphate pathway I
Organism: an organism or community that the file does not name
12 reactions and 8 genes.

reaction | equation | compartment | EC | gene rule | PMID
CDP-ME_kinase | Adenosine 5-triphosphate + 4-Cytidine_5-diphospho-2-C-methyl-D-erythritol + 0.487235 prot_G00525 → Adenosine 5-diphosphate + H+, proton + 2-Phospho-4-cytidine_5-diphospho-2-C-methyl-D-erythritol | chloroplast | 2.7.1.148 | ATTul_0_2G26250 | -
1-deoxy-D-xylulose-5-phosphate_isomeroreductase (reversible) | Nicotinamide adenine dinucleotide phosphate - reduced + H+, proton + 1-Deoxy-D-xylulose_5-phosphate + 2.7279 prot_G01540 → Nicotinamide adenine dinucleotide phosphate + 2-C-Methyl-D-erythritol_4-phosphate | chloroplast | 1.1.1.267 | ATTul_0_5G61020 | -
1-deoxy-D-xylulose-5-phosphate_isomeroreductase | Nicotinamide adenine dinucleotide phosphate + 2-C-Methyl-D-erythritol_4-phosphate + 2.7279 prot_G01540 → Nicotinamide adenine dinucleotide phosphate - reduced + H+, proton + 1-Deoxy-D-xylulose_5-phosphate | chloroplast | 1.1.1.267 | ATTul_0_5G61020 | -
1-deoxy-D-xylulose-5-phosphate_synthase | Pyruvate + H+, proton + Glyceraldehyde 3-phosphate + 31.6148 prot_G00767 → 1-Deoxy-D-xylulose_5-phosphate + CO2, carbon dioxide | chloroplast | 2.2.1.7 | ATTul_0_3G30680 | -
1-deoxy-D-xylulose-5-phosphate_synthase | Pyruvate + H+, proton + Glyceraldehyde 3-phosphate + 33.4733 prot_G01172 → 1-Deoxy-D-xylulose_5-phosphate + CO2, carbon dioxide | chloroplast | 2.2.1.7 | ATTul_0_4G23350 | -
2-C-methyl-D-erythritol 4-phosphate cytidylyltransferase | H+, proton + 2-C-Methyl-D-erythritol_4-phosphate + Cytidine triphosphate + 0.310395 prot_G00542 → Diphosphate, Pyrophosphate + 4-Cytidine_5-diphospho-2-C-methyl-D-erythritol | chloroplast | 2.7.7.60 | ATTul_0_2G11560 | -
2-C-methyl-D-erythritol_4-phosphate_cytidylyltransferase (reversible) | Diphosphate, Pyrophosphate + 4-Cytidine_5-diphospho-2-C-methyl-D-erythritol + 0.310395 prot_G00542 → H+, proton + 2-C-Methyl-D-erythritol_4-phosphate + Cytidine triphosphate | chloroplast | 2.7.7.60 | ATTul_0_2G11560 | -
2-Phospho-4-(cytidine 5'-diphospho)-2-C-methyl-D-erythritol CMP-lyase (cyclizing) | 2-Phospho-4-cytidine_5-diphospho-2-C-methyl-D-erythritol + 2.29444 prot_G00247 → 2-C-Methyl-D-erythritol 2 4-cyclodiphosphate + Cytidine 5-monophosphate | chloroplast | 4.6.1.12 | ATTul_0_1G56970 | -
isopentenyl-diphosphate Delta3-Delta2-isomerase | [PR0101] Isopentenyl_diphosphate + 0.000255203 prot_G00670 → Dimethylallyl_diphosphate | chloroplast | 5.3.3.2 | ATTul_0_3G11840 | -
isopentenyl-diphosphate Delta3-Delta2-isomerase (reversible) | Dimethylallyl_diphosphate + 0.000255203 prot_G00670 → [PR0101] Isopentenyl_diphosphate | chloroplast | 5.3.3.2 | ATTul_0_3G11840 | -
isopentenyl-diphosphate Delta3-Delta2-isomerase | [PR0101] Isopentenyl_diphosphate + 0.000257832 prot_G01262 → Dimethylallyl_diphosphate | chloroplast | 5.3.3.2 | ATTul_0_5G24010 | -
isopentenyl-diphosphate Delta3-Delta2-isomerase (reversible) | Dimethylallyl_diphosphate + 0.000257832 prot_G01262 → [PR0101] Isopentenyl_diphosphate | chloroplast | 5.3.3.2 | ATTul_0_5G24010 | -

Genes: ATTul_0_2G26250, ATTul_0_5G61020, ATTul_0_3G30680, ATTul_0_4G23350, ATTul_0_2G11560, ATTul_0_3G11840, ATTul_0_5G24010, ATTul_0_1G56970